SRR9222281.asm1 (Gibbons-Lab/2021_microbiome_course_data): Purine metabolism
Organism: an organism or community that the file does not name
11 reactions and 13 genes.
The model file names no subsystems; reactions are grouped by the subsystem or pathway that their identifiers have in BiGG, VMH, KEGG or MetaCyc, so a group may be only a fragment of its pathway.

1. DGTP:pyruvate 2-O-phosphotransferase, cytosol, EC 2.7.1.40
   DGDP + H+ + Phosphoenolpyruvate → DGTP + Pyruvate  (cytosol)
   Genes: k141_2288_247 or k141_2288_66 or k141_229_6
   Rhea 30791, 30792; KEGG R01858; MetaNetX MNXR95613

2. Allantoin transport in via proton symport
   Allantoin [extracellular space] + H+ [extracellular space] → Allantoin [cytosol] + H+ [cytosol]
   Genes: k141_2426_2
   MetaNetX MNXR95770

3. ANTDR
   ATP + Reduced FMN → DATP + FMN C17H19N4O9P + H2O  (cytosol)
   Genes: k141_971_3

4. Deoxyguanosine kinase, EC 2.7.1.113, 2.7.1.145, 2.7.1.74
   ATP + Deoxyguanosine → ADP + DGMP + H+  (cytosol)
   Genes: k141_1654_10
   Rhea 19201, 19202; KEGG R01967; MetaNetX MNXR97323

5. GDPDPKE
   ATP + GTP + 6 H+ → AMP + PppGpp  (cytosol)
   Genes: k141_1654_8

6. GDTPR
   H2O + PppGpp → 8 H+ + Phosphate + Guanosine 3',5'-bis(diphosphate)  (cytosol)
   Genes: k141_2025_5

7. PPGPPDPE
   H2O + PppGpp → GTP + 7 H+ + Diphosphate  (cytosol)
   Genes: k141_1654_8

8. Ribosylpyrimidine nucleosidase, EC 3.2.2.1, 3.2.2.8
   Guanosine + H2O → Guanine + D-Ribose  (cytosol)
   Genes: k141_1084_88 or k141_2232_69
   Rhea 30771, 30772; KEGG R01677; MetaNetX MNXR100392

9. Nucleoside diphosphate kinase  ATPIDP, EC 2.7.4.6
   ATP + IDP ⇌ ADP + ITP  (cytosol)
   Genes: k141_1047_5 or k141_783_2 or k141_9_71
   Rhea 30347, 30348; KEGG R00722; MetaNetX MNXR101941

10. RNTR2_2
   Reduced FMN + GTP → DGTP + FMN C17H19N4O9P + H2O  (cytosol)
   Genes: k141_971_3

11. DATP:pyruvate O2-phosphotransferase Purine metabolism EC:2.7.1.40
   DADP + H+ + Phosphoenolpyruvate → DATP + Pyruvate  (cytosol)
   Genes: k141_2288_66 or k141_229_6
   Rhea 30727, 30728; KEGG R01138; MetaNetX MNXR97145